One subsystem of SsalmonicidaATCC50377 (maureencarey/paradigm), a genome-scale metabolic model of an organism or community that the file does not name: 1 reaction.
The model file names no subsystems; reactions are grouped by the subsystem or pathway that their identifiers have in BiGG, VMH, KEGG or MetaCyc, so a group may be only a fragment of its pathway.

Boundary reactions, cytosol, leaves the system: biomass.

Subsystem: Intracellular demand